Anoxybacillus_SEED_model (itsamit/GCM): D-Alanine metabolism
Organism: an organism or community that the file does not name
3 reactions and 4 genes.
The model file names no subsystems; reactions are grouped by the subsystem or pathway that their identifiers have in BiGG, VMH, KEGG or MetaCyc, so a group may be only a fragment of its pathway.

1. alanine racemase (rxn00283_c0), EC 5.1.1.1
   L-Alanine ⇌ D-Alanine  (cytosol_0)
   Genes: fig|6666666.1000596.peg.4404 or fig|6666666.1000596.peg.3215 or fig|6666666.1000596.peg.2994

2. D-Alanine:2-oxoglutarate aminotransferase (rxn00849_c0), EC 2.6.1.21
   2-Oxoglutarate + D-Alanine ⇌ Pyruvate + D-Glutamate  (cytosol_0)
   Genes: fig|6666666.1000596.peg.1942

3. D-AlanineD-Alanine ligase (ADP-forming) (rxn00851_c0), EC 6.3.2.4
   ATP + 2 D-Alanine → H+ + ADP + Phosphate + Ala-Ala  (cytosol_0)
   Genes: unknown gene